# Metabolic pathways - Phaeoacremonium minimum (part 3 of 9)
KEGG pathway tmn01100
Organism: Phaeoacremonium minimum (Eukaryotes > Fungi > Ascomycetes > Sordariomycetes)
Derived from the reference map by orthology, which does not show that the pathway is active here.

[N-glycan precursor trimming (module M00073, complete in this genome)]
4) (GlcNAc)2 (Man)9 (Asn)1 <=> (GlcNAc)2 (Man)8 (Asn)1. H2O + G00011 <=> D-Mannose + G10694 (R06722, EC 3.2.1.209). Catalysed by endoplasmic reticulum Man9GlcNAc2 1,2-alpha-mannosidase: UCRPA7_1844, UCRPA7_7249.
5) (GlcNAc)2 (Man)8 (Asn)1 <=> (GlcNAc)2 (Man)5 (Asn)1. G10694 + 3 H2O <=> G00012 + 3 D-Mannose (R12479, EC 3.2.1.113). Catalysed by mannosyl-oligosaccharide alpha-1,2-mannosidase: UCRPA7_1109, UCRPA7_4697, UCRPA7_6171, UCRPA7_6490, UCRPA7_8379.

[Molybdenum cofactor biosynthesis, GTP => molybdenum cofactor (module M00880, complete in this genome)]
1) GTP <=> (8S)-3',8-Cyclo-7,8-dihydroguanosine 5'-triphosphate. GTP + S-Adenosyl-L-methionine + Reduced acceptor <=> (8S)-3',8-Cyclo-7,8-dihydroguanosine 5'-triphosphate + 5'-Deoxyadenosine + L-Methionine + Acceptor (R09394, EC 4.1.99.22). Catalysed by GTP 3',8-cyclase: UCRPA7_1722.
2) (8S)-3',8-Cyclo-7,8-dihydroguanosine 5'-triphosphate <=> Precursor Z. (8S)-3',8-Cyclo-7,8-dihydroguanosine 5'-triphosphate + H2O <=> Precursor Z + Diphosphate (R11372, EC 4.6.1.17). Catalysed by cyclic pyranopterin monophosphate synthase: UCRPA7_1721.
3) Precursor Z <=> Molybdopterin. Precursor Z + 2 Thiocarboxy-[sulfur-carrier protein] <=> Molybdopterin + 2 Sulfur-carrier protein (R09395, EC 2.8.1.12). Catalysed by molybdopterin synthase catalytic subunit: UCRPA7_5710.
4) Molybdopterin <=> Adenylated molybdopterin. ATP + Molybdopterin <=> Diphosphate + Adenylated molybdopterin (R09726, EC 2.7.7.75). Catalysed by gephyrin: UCRPA7_3006.
5) Adenylated molybdopterin <=> Molybdoenzyme molybdenum cofactor. Adenylated molybdopterin + Molybdate <=> Molybdoenzyme molybdenum cofactor + AMP + H2O (R09735, EC 2.10.1.1). Catalysed by gephyrin: UCRPA7_3006.

[GABA (gamma-Aminobutyrate) shunt (module M00027, complete in this genome)]
1) L-Glutamate <=> 4-Aminobutanoate. L-Glutamate <=> 4-Aminobutanoate + CO2 (R00261, EC 4.1.1.15). Catalysed by glutamate decarboxylase: UCRPA7_4839, UCRPA7_8196.
2) 4-Aminobutanoate <=> Succinate semialdehyde. 4-Aminobutanoate + 2-Oxoglutarate <=> Succinate semialdehyde + L-Glutamate (R01648, EC 2.6.1.19). Catalysed by 4-aminobutyrate aminotransferase / (S)-3-amino-2-methylpropionate transaminase: UCRPA7_2287, UCRPA7_6331.
3) Succinate semialdehyde <=> Succinate. Succinate semialdehyde + NAD+ + H2O <=> Succinate + NADH + H+ (R00713, EC 1.2.1.16). Catalysed by succinate-semialdehyde dehydrogenase / glutarate-semialdehyde dehydrogenase: UCRPA7_5912. Alternatively: Succinate semialdehyde + NADP+ + H2O <=> Succinate + NADPH + H+ (R00714, EC 1.2.1.16, 1.2.1.79). Catalysed by succinate-semialdehyde dehydrogenase / glutarate-semialdehyde dehydrogenase: UCRPA7_5912.

[Methionine degradation (module M00035, complete in this genome)]
1) L-Methionine <=> S-Adenosyl-L-methionine. Reaction R00177 (UCRPA7_1079), as in step 1 of module M00034.
2) S-Adenosyl-L-methionine <=> S-Adenosyl-L-homocysteine. S-Adenosyl-L-methionine + DNA cytosine <=> S-Adenosyl-L-homocysteine + 5-Methylcytosine in DNA (R04858, EC 2.1.1.37). Catalysed by DNA (cytosine-5)-methyltransferase 1: UCRPA7_2479.
3) S-Adenosyl-L-homocysteine <=> L-Homocysteine. S-Adenosyl-L-homocysteine + H2O <=> Adenosine + L-Homocysteine (R00192, EC 3.13.2.1). Catalysed by adenosylhomocysteinase: UCRPA7_6292.
4) L-Serine + L-Homocysteine <=> L-Cystathionine. L-Serine + L-Homocysteine <=> L-Cystathionine + H2O (R01290, EC 4.2.1.22). Catalysed by cystathionine beta-synthase: UCRPA7_4763.

[Adenine ribonucleotide biosynthesis, IMP => ADP,ATP (module M00049, complete in this genome)]
1) IMP <=> N6-(1,2-Dicarboxyethyl)-AMP. GTP + IMP + L-Aspartate <=> GDP + Orthophosphate + N6-(1,2-Dicarboxyethyl)-AMP (R01135, EC 6.3.4.4). Catalysed by adenylosuccinate synthase: UCRPA7_5866.
2) N6-(1,2-Dicarboxyethyl)-AMP <=> AMP. N6-(1,2-Dicarboxyethyl)-AMP <=> Fumarate + AMP (R01083, EC 4.3.2.2). Catalysed by adenylosuccinate lyase: UCRPA7_3239.
3) AMP => ADP. ATP + AMP <=> 2 ADP (R00127, EC 2.7.4.3). Catalysed by adenylate kinase: UCRPA7_4084; adenylate kinase: UCRPA7_8361. Alternatively: Nucleoside triphosphate + AMP <=> NDP + ADP (R00333, EC 2.7.4.10). Catalysed by nucleoside-triphosphate--adenylate kinase: UCRPA7_3658.
4) ADP <=> ATP. ATP + NDP <=> ADP + Nucleoside triphosphate (R00331, EC 2.7.4.6). Catalysed by nucleoside-diphosphate kinase: UCRPA7_5851.

[Formaldehyde assimilation, xylulose monophosphate pathway (module M00344, complete in this genome)]
1) Formaldehyde <=> Glycerone. D-Xylulose 5-phosphate + Formaldehyde <=> D-Glyceraldehyde 3-phosphate + Glycerone (R01440, EC 2.2.1.3). Catalysed by dihydroxyacetone synthase: UCRPA7_3396, UCRPA7_4269.
2) Glycerone <=> Glycerone phosphate. ATP + Glycerone <=> ADP + Glycerone phosphate (R01011, EC 2.7.1.29). Catalysed by triose/dihydroxyacetone kinase / FAD-AMP lyase (cyclizing): UCRPA7_1104, UCRPA7_6890, UCRPA7_7089.
3) Glycerone phosphate <=> D-Fructose 1,6-bisphosphate. Reaction R01068 (UCRPA7_2032, UCRPA7_438, UCRPA7_7088), as in step 4 of module M00001.
4) D-Fructose 1,6-bisphosphate <=> D-Fructose 6-phosphate. Reaction R00762 (UCRPA7_2721), as in step 8 of module M00003.

[Assimilatory sulfate reduction, sulfate => H2S (module M00176, complete in this genome)]
1) Sulfate <=> Adenylyl sulfate. ATP + Sulfate <=> Diphosphate + Adenylyl sulfate (R00529, EC 2.7.7.4). Catalysed by sulfate adenylyltransferase: UCRPA7_5496.
2) Adenylyl sulfate <=> 3'-Phosphoadenylyl sulfate. ATP + Adenylyl sulfate <=> ADP + 3'-Phosphoadenylyl sulfate (R00509, EC 2.7.1.25). Catalysed by adenylylsulfate kinase: UCRPA7_7583.
3) 3'-Phosphoadenylyl sulfate <=> Sulfite. Thioredoxin + 3'-Phosphoadenylyl sulfate <=> Thioredoxin disulfide + Sulfite + Adenosine 3',5'-bisphosphate (R02021, EC 1.8.4.8). Catalysed by phosphoadenosine phosphosulfate reductase: UCRPA7_5477.
4) Sulfite <=> Hydrogen sulfide. Hydrogen sulfide + 3 NADP+ + 3 H2O <=> Sulfite + 3 NADPH + 3 H+ (R00858, EC 1.8.1.2). Catalysed by sulfite reductase (NADPH) flavoprotein alpha-component: UCRPA7_741; sulfite reductase (NADPH) hemoprotein beta-component: UCRPA7_598.

[Glycine cleavage system (module M00621, complete in this genome)]
1) Glycine + Lipoylprotein <=> [Protein]-S8-aminomethyldihydrolipoyllysine + CO2 (R03425, EC 1.4.4.2). Catalysed by glycine cleavage system P protein (glycine dehydrogenase): UCRPA7_4822.
2) [Protein]-S8-aminomethyldihydrolipoyllysine + Tetrahydrofolate <=> Dihydrolipoylprotein + 5,10-Methylenetetrahydrofolate + Ammonia (R04125, EC 2.1.2.10). Catalysed by glycine cleavage system T protein (aminomethyltransferase): UCRPA7_6718.
3) Dihydrolipoylprotein <=> Lipoylprotein. Dihydrolipoylprotein + NAD+ <=> Lipoylprotein + NADH + H+ (R03815, EC 1.8.1.4). Catalysed by dihydrolipoyl dehydrogenase: UCRPA7_1946.
4) From the substrate of step 2: Glycine + Tetrahydrofolate <=> Ammonia + 5,10-Methylenetetrahydrofolate. Glycine + Tetrahydrofolate + NAD+ <=> 5,10-Methylenetetrahydrofolate + Ammonia + CO2 + NADH + H+ (R01221, EC 1.4.1.27). Catalysed by glycine cleavage system P protein (glycine dehydrogenase): UCRPA7_4822; dihydrolipoyl dehydrogenase: UCRPA7_1946; glycine cleavage system T protein (aminomethyltransferase): UCRPA7_6718; glycine cleavage system H protein: UCRPA7_6979.

[Galactose degradation, Leloir pathway, galactose => alpha-D-glucose-1P (module M00632, complete in this genome)]
1) D-Galactose <=> alpha-D-Galactose (R10619, EC 5.1.3.3). Catalysed by aldose 1-epimerase: UCRPA7_2095, UCRPA7_5132, UCRPA7_7163, UCRPA7_8900.
2) alpha-D-Galactose <=> alpha-D-Galactose 1-phosphate. ATP + alpha-D-Galactose <=> ADP + alpha-D-Galactose 1-phosphate (R01092, EC 2.7.1.6). Catalysed by galactokinase: UCRPA7_6790.
3) alpha-D-Galactose 1-phosphate + UDP-glucose <=> UDP-alpha-D-galactose + D-Glucose 1-phosphate. UDP-glucose + alpha-D-Galactose 1-phosphate <=> D-Glucose 1-phosphate + UDP-alpha-D-galactose (R00955, EC 2.7.7.12). Catalysed by UDPglucose--hexose-1-phosphate uridylyltransferase: UCRPA7_7786.
4) UDP-alpha-D-galactose <=> UDP-glucose. UDP-glucose <=> UDP-alpha-D-galactose (R00291, EC 5.1.3.2). Catalysed by UDP-glucose 4-epimerase: UCRPA7_3366.

[Assimilatory nitrate reduction, nitrate => ammonia (module M00531, complete in this genome)]
1) Nitrate <=> Nitrite. Nitrite + NAD+ + H2O <=> Nitrate + NADH + H+ (R00794, EC 1.7.1.1, 1.7.1.2). Catalysed by nitrate reductase (NAD(P)H): UCRPA7_7933. Alternatively: Nitrite + NADP+ + H2O <=> Nitrate + NADPH + H+ (R00796, EC 1.7.1.2, 1.7.1.3). Catalysed by nitrate reductase (NAD(P)H): UCRPA7_7933.
2) Nitrite <=> Ammonia. Ammonia + 3 NAD+ + 2 H2O <=> Nitrite + 3 NADH + 3 H+ (R00787, EC 1.7.1.4). Catalysed by nitrite reductase (NAD(P)H): UCRPA7_4641. Alternatively: Ammonia + 3 NADP+ + 2 H2O <=> Nitrite + 3 NADPH + 3 H+ (R00789, EC 1.7.1.4). Catalysed by nitrite reductase (NAD(P)H): UCRPA7_4641.

[Leucine biosynthesis, 2-oxoisovalerate => 2-oxoisocaproate (module M00432, complete in this genome)]
1) 3-Methyl-2-oxobutanoic acid + Acetyl-CoA <=> alpha-Isopropylmalate. alpha-Isopropylmalate + CoA <=> Acetyl-CoA + 3-Methyl-2-oxobutanoic acid + H2O (R01213, EC 2.3.3.13). Catalysed by 2-isopropylmalate synthase: UCRPA7_5471.
2) alpha-Isopropylmalate => (2R,3S)-3-Isopropylmalate. alpha-Isopropylmalate <=> 2-Isopropylmaleate + H2O (R03968, EC 4.2.1.33). Catalysed by 3-isopropylmalate dehydratase: UCRPA7_6869. Then: (2R,3S)-3-Isopropylmalate <=> 2-Isopropylmaleate + H2O (R04001, EC 4.2.1.33). Catalysed by 3-isopropylmalate dehydratase: UCRPA7_6869.
3) (2R,3S)-3-Isopropylmalate <=> 4-Methyl-2-oxopentanoate. (2R,3S)-3-Isopropylmalate + NAD+ <=> (2S)-2-Isopropyl-3-oxosuccinate + NADH + H+ (R04426, EC 1.1.1.85). Catalysed by 3-isopropylmalate dehydrogenase: UCRPA7_6042, UCRPA7_7415. Then: 4-Methyl-2-oxopentanoate + CO2 <=> (2S)-2-Isopropyl-3-oxosuccinate (R01652). Non-enzymatic.

[Fatty acid biosynthesis, initiation (module M00082, complete in this genome)]
1) Acetyl-CoA <=> Malonyl-CoA. ATP + Acetyl-CoA + HCO3- <=> ADP + Orthophosphate + Malonyl-CoA (R00742, EC 6.4.1.2). Catalysed by acetyl-CoA carboxylase / biotin carboxylase 1: UCRPA7_2756.
2) Malonyl-CoA <=> Malonyl-[acyl-carrier protein]. Malonyl-CoA + Acyl-carrier protein <=> CoA + Malonyl-[acyl-carrier protein] (R01626, EC 2.3.1.86). Catalysed by fatty acid synthase subunit beta, fungi type: UCRPA7_6807.
3) From the substrate of step 1: Acetyl-CoA <=> Acetyl-[acyl-carrier protein]. Acetyl-CoA + Acyl-carrier protein <=> CoA + Acetyl-[acyl-carrier protein] (R01624, EC 2.3.1.86). Catalysed by fatty acid synthase subunit beta, fungi type: UCRPA7_6807.
4) Acetyl-[acyl-carrier protein] + Malonyl-[acyl-carrier protein] <=> Acetoacetyl-[acp]. Reaction R04355 (UCRPA7_6808), as in step 1 of module M00083.

[Triacylglycerol biosynthesis (module M00089, complete in this genome)]
1) sn-Glycerol 3-phosphate <=> 1-Acyl-sn-glycerol 3-phosphate. sn-Glycerol 3-phosphate + Acyl-CoA <=> 1-Acyl-sn-glycerol 3-phosphate + CoA (R00851, EC 2.3.1.15). Catalysed by glycerol-3-phosphate O-acyltransferase / dihydroxyacetone phosphate acyltransferase: UCRPA7_4674.
2) 1-Acyl-sn-glycerol 3-phosphate <=> Phosphatidate. Phosphatidate + CoA <=> 1-Acyl-sn-glycerol 3-phosphate + Acyl-CoA (R02241, EC 2.3.1.51). Catalysed by lysophosphatidate acyltransferase: UCRPA7_379; lysophospholipid acyltransferase: UCRPA7_1649; TAG lipase / steryl ester hydrolase / phospholipase A2 / LPA acyltransferase: UCRPA7_2155; 1-acylglycerol-3-phosphate O-acyltransferase: UCRPA7_8414.
3) Phosphatidate <=> 1,2-Diacyl-sn-glycerol. Phosphatidate + H2O <=> 1,2-Diacyl-sn-glycerol + Orthophosphate (R02239, EC 3.1.3.4). Catalysed by phosphatidate phosphatase LPIN: UCRPA7_6181.
4) 1,2-Diacyl-sn-glycerol <=> Triacylglycerol. Triacylglycerol + CoA <=> 1,2-Diacyl-sn-glycerol + Acyl-CoA (R02251, EC 2.3.1.20). Catalysed by diacylglycerol O-acyltransferase 1: UCRPA7_366.

[UDP-GlcNAc biosynthesis, eukaryotes, Fru-6P => UDP-GlcNAc (module M00892, complete in this genome)]
1) D-Fructose 6-phosphate <=> D-Glucosamine 6-phosphate. L-Glutamine + D-Fructose 6-phosphate <=> L-Glutamate + D-Glucosamine 6-phosphate (R00768, EC 2.6.1.16). Catalysed by glutamine---fructose-6-phosphate transaminase (isomerizing): UCRPA7_8006.
2) D-Glucosamine 6-phosphate <=> N-Acetyl-D-glucosamine 6-phosphate. Acetyl-CoA + D-Glucosamine 6-phosphate <=> CoA + N-Acetyl-D-glucosamine 6-phosphate (R02058, EC 2.3.1.4). Catalysed by glucosamine-phosphate N-acetyltransferase: UCRPA7_7446.
3) N-Acetyl-D-glucosamine 6-phosphate <=> N-Acetyl-alpha-D-glucosamine 1-phosphate (R08193, EC 5.4.2.3). Catalysed by phosphoacetylglucosamine mutase: UCRPA7_7600.
4) N-Acetyl-alpha-D-glucosamine 1-phosphate <=> UDP-N-acetyl-alpha-D-glucosamine. UTP + N-Acetyl-alpha-D-glucosamine 1-phosphate <=> Diphosphate + UDP-N-acetyl-alpha-D-glucosamine (R00416, EC 2.7.7.23). Catalysed by UDP-N-acetylglucosamine/UDP-N-acetylgalactosamine diphosphorylase: UCRPA7_1262.

[Proline metabolism (module M00972, complete in this genome)]
1) L-Ornithine <=> L-Glutamate 5-semialdehyde. L-Ornithine + 2-Oxoglutarate <=> L-Glutamate 5-semialdehyde + L-Glutamate (R00667, EC 2.6.1.13). Catalysed by ornithine--oxo-acid transaminase: UCRPA7_6431.
2) L-Glutamate 5-semialdehyde <=> (S)-1-Pyrroline-5-carboxylate. L-Glutamate 5-semialdehyde <=> (S)-1-Pyrroline-5-carboxylate + H2O (R03314). Non-enzymatic.
3) (S)-1-Pyrroline-5-carboxylate <=> L-Proline. L-Proline + NAD+ <=> (S)-1-Pyrroline-5-carboxylate + NADH + H+ (R01248, EC 1.5.1.2). Catalysed by pyrroline-5-carboxylate reductase: UCRPA7_1427. Alternatively: L-Proline + NADP+ <=> (S)-1-Pyrroline-5-carboxylate + NADPH + H+ (R01251, EC 1.5.1.2). Catalysed by pyrroline-5-carboxylate reductase: UCRPA7_1427.
4) L-Proline <=> (S)-1-Pyrroline-5-carboxylate. L-Proline + Quinone <=> (S)-1-Pyrroline-5-carboxylate + Hydroquinone (R01253, EC 1.5.5.2). Catalysed by proline dehydrogenase: UCRPA7_8639.

[Serine biosynthesis, glycerate-3P => serine (module M00020, complete in this genome)]
1) 3-Phospho-D-glycerate <=> 3-Phosphonooxypyruvate. 3-Phospho-D-glycerate + NAD+ <=> 3-Phosphonooxypyruvate + NADH + H+ (R01513, EC 1.1.1.95). Catalysed by D-3-phosphoglycerate dehydrogenase / 2-oxoglutarate reductase: UCRPA7_4617, UCRPA7_8359.
2) 3-Phosphonooxypyruvate <=> O-Phospho-L-serine. O-Phospho-L-serine + 2-Oxoglutarate <=> 3-Phosphonooxypyruvate + L-Glutamate (R04173, EC 2.6.1.52). Catalysed by phosphoserine aminotransferase: UCRPA7_7830.
3) O-Phospho-L-serine <=> L-Serine. O-Phospho-L-serine + H2O <=> L-Serine + Orthophosphate (R00582, EC 3.1.3.3). Catalysed by phosphoserine phosphatase: UCRPA7_5476.

[Phenylalanine biosynthesis, chorismate => phenylpyruvate => phenylalanine (module M00024, complete in this genome)]
1) Chorismate <=> Prephenate (R01715, EC 5.4.99.5). Catalysed by chorismate mutase: UCRPA7_3000.
2) Prephenate <=> Phenylpyruvate. Prephenate <=> Phenylpyruvate + H2O + CO2 (R01373, EC 4.2.1.51). Catalysed by prephenate dehydratase: UCRPA7_1678.
3) Phenylpyruvate <=> L-Phenylalanine. L-Phenylalanine + 2-Oxoglutarate <=> Phenylpyruvate + L-Glutamate (R00694, EC 2.6.1.1, 2.6.1.5, 2.6.1.57, 2.6.1.9). Catalysed by histidinol-phosphate aminotransferase: UCRPA7_8102; aromatic amino acid aminotransferase I / 2-aminoadipate transaminase: UCRPA7_6517; aspartate aminotransferase, cytoplasmic: UCRPA7_625.

[C10-C20 isoprenoid biosynthesis, non-plant eukaryotes (module M00367, complete in this genome)]
1) Dimethylallyl diphosphate + Isopentenyl diphosphate <=> Geranyl diphosphate. Dimethylallyl diphosphate + Isopentenyl diphosphate <=> Diphosphate + Geranyl diphosphate (R01658, EC 2.5.1.1). Catalysed by farnesyl diphosphate synthase: UCRPA7_5812; geranylgeranyl diphosphate synthase, type III: UCRPA7_1824.
2) Geranyl diphosphate + Isopentenyl diphosphate <=> trans,trans-Farnesyl diphosphate. Geranyl diphosphate + Isopentenyl diphosphate <=> Diphosphate + trans,trans-Farnesyl diphosphate (R02003, EC 2.5.1.10). Catalysed by farnesyl diphosphate synthase: UCRPA7_5812; geranylgeranyl diphosphate synthase, type III: UCRPA7_1824.
3) trans,trans-Farnesyl diphosphate + Isopentenyl diphosphate <=> Geranylgeranyl diphosphate. trans,trans-Farnesyl diphosphate + Isopentenyl diphosphate <=> Diphosphate + Geranylgeranyl diphosphate (R02061, EC 2.5.1.29). Catalysed by geranylgeranyl diphosphate synthase, type III: UCRPA7_1824.

[Proline biosynthesis, glutamate => proline (module M00015, complete in this genome)]
1) L-Glutamate <=> L-Glutamyl 5-phosphate. ATP + L-Glutamate <=> ADP + L-Glutamyl 5-phosphate (R00239, EC 2.7.2.11). Catalysed by glutamate 5-kinase: UCRPA7_45.
2) L-Glutamyl 5-phosphate <=> L-Glutamate 5-semialdehyde. L-Glutamate 5-semialdehyde + Orthophosphate + NADP+ <=> L-Glutamyl 5-phosphate + NADPH + H+ (R03313, EC 1.2.1.41). Catalysed by glutamate-5-semialdehyde dehydrogenase: UCRPA7_4589.
3) L-Glutamate 5-semialdehyde <=> (S)-1-Pyrroline-5-carboxylate. L-Glutamate 5-semialdehyde <=> (S)-1-Pyrroline-5-carboxylate + H2O (R03314). Non-enzymatic.
4) (S)-1-Pyrroline-5-carboxylate <=> L-Proline. Reaction R01251 (UCRPA7_1427), as in step 3 of module M00972.

[Acylglycerol degradation (module M00098, complete in this genome)]
1) Triacylglycerol <=> 1,2-Diacyl-sn-glycerol. Triacylglycerol + H2O <=> 1,2-Diacyl-sn-glycerol + Fatty acid (R02250, EC 3.1.1.3). Catalysed by triacylglycerol lipase: UCRPA7_997; TAG lipase / steryl ester hydrolase / phospholipase A2 / LPA acyltransferase: UCRPA7_2155; lipase ATG15: UCRPA7_2223.
2) 1,2-Diacyl-sn-glycerol <=> 1-Acylglycerol. 1,2-Diacyl-sn-glycerol + H2O <=> 1-Acylglycerol + Fatty acid (R02687, EC 3.1.1.3). Catalysed by triacylglycerol lipase: UCRPA7_997; TAG lipase / steryl ester hydrolase / phospholipase A2 / LPA acyltransferase: UCRPA7_2155; lipase ATG15: UCRPA7_2223.
3) 1-Acylglycerol <=> Glycerol. 1-Acylglycerol + H2O <=> Glycerol + Fatty acid (R01351, EC 3.1.1.23). Catalysed by acylglycerol lipase: UCRPA7_1504.

[UDP-Glc biosynthesis, Glc => UDP-Glc (module M00549, complete in this genome)]
1) alpha-D-Glucose <=> alpha-D-Glucose 6-phosphate. Reaction R01786 (UCRPA7_1232, UCRPA7_4654, UCRPA7_8591), as in step 1 of module M00001.
2) alpha-D-Glucose 6-phosphate <=> D-Glucose 1-phosphate. D-Glucose 1-phosphate <=> alpha-D-Glucose 6-phosphate (R00959, EC 5.4.2.2). Catalysed by phosphoglucomutase: UCRPA7_2039.
3) D-Glucose 1-phosphate <=> UDP-glucose. UTP + D-Glucose 1-phosphate <=> Diphosphate + UDP-glucose (R00289, EC 2.7.7.9). Catalysed by UTP--glucose-1-phosphate uridylyltransferase: UCRPA7_3960.

[Pectin degradation (module M00081, complete in this genome)]
1) Pectin <=> Pectate. Pectin + n H2O <=> n Methanol + Pectate (R02362, EC 3.1.1.11). Catalysed by pectinesterase: UCRPA7_4538, UCRPA7_4717.
2) Pectate <=> Digalacturonate. Pectate + H2O <=> Digalacturonate + Pectate (R02360, EC 3.2.1.15). Catalysed by polygalacturonase: UCRPA7_4539, UCRPA7_8661.
3) Digalacturonate <=> D-Galacturonate. Digalacturonate + H2O <=> 2 D-Galacturonate (R07413, EC 3.2.1.67). Catalysed by galacturan 1,4-alpha-galacturonidase: UCRPA7_5331, UCRPA7_5444, UCRPA7_7794, UCRPA7_8620.

[Phosphatidylcholine (PC) biosynthesis, PE => PC (module M00091, complete in this genome)]
1) Phosphatidylethanolamine <=> Phosphatidyl-N-methylethanolamine. S-Adenosyl-L-methionine + Phosphatidylethanolamine <=> S-Adenosyl-L-homocysteine + Phosphatidyl-N-methylethanolamine (R02056, EC 2.1.1.17). Catalysed by phosphatidylethanolamine/phosphatidyl-N-methylethanolamine N-methyltransferase: UCRPA7_4659; phosphatidylethanolamine N-methyltransferase: UCRPA7_6839.
2) Phosphatidyl-N-methylethanolamine <=> Phosphatidyl-N-dimethylethanolamine. S-Adenosyl-L-methionine + Phosphatidyl-N-methylethanolamine <=> S-Adenosyl-L-homocysteine + Phosphatidyl-N-dimethylethanolamine (R03424, EC 2.1.1.71). Catalysed by phosphatidylethanolamine/phosphatidyl-N-methylethanolamine N-methyltransferase: UCRPA7_4659.
3) Phosphatidyl-N-dimethylethanolamine <=> Phosphatidylcholine. S-Adenosyl-L-methionine + Phosphatidyl-N-dimethylethanolamine <=> S-Adenosyl-L-homocysteine + Phosphatidylcholine (R01320, EC 2.1.1.71). Catalysed by phosphatidylethanolamine/phosphatidyl-N-methylethanolamine N-methyltransferase: UCRPA7_4659.

[Phosphatidylethanolamine (PE) biosynthesis, ethanolamine => PE (module M00092, complete in this genome)]
1) Ethanolamine <=> Ethanolamine phosphate. ATP + Ethanolamine <=> ADP + Ethanolamine phosphate (R01468, EC 2.7.1.82). Catalysed by ethanolamine kinase: UCRPA7_7633.
2) Ethanolamine phosphate <=> CDP-ethanolamine. CTP + Ethanolamine phosphate <=> Diphosphate + CDP-ethanolamine (R02038, EC 2.7.7.14). Catalysed by ethanolamine-phosphate cytidylyltransferase: UCRPA7_1040.
3) CDP-ethanolamine <=> Phosphatidylethanolamine. CDP-ethanolamine + 1,2-Diacyl-sn-glycerol <=> CMP + Phosphatidylethanolamine (R02057, EC 2.7.8.1). Catalysed by ethanolaminephosphotransferase: UCRPA7_3670, UCRPA7_5500.

[Glycogen biosynthesis, glucose-1P => glycogen/starch (module M00854, complete in this genome)]
1) D-Glucose 1-phosphate <=> UDP-glucose. Reaction R00289 (UCRPA7_3960), as in step 3 of module M00549.
2) UDP-glucose <=> Amylose. UDP-glucose + Amylose <=> UDP + Amylose (R00292, EC 2.4.1.11). Catalysed by glycogen synthase: UCRPA7_5828; glycogenin: UCRPA7_1502, UCRPA7_6926.
3) From the substrate of step 1: D-Glucose 1-phosphate <=> ADP-glucose. Reaction R00948. No gene is listed for this step.
4) ADP-glucose <=> Amylose. Reaction R02421. No gene is listed for this step.
5) Amylose <=> Starch (R02110, EC 2.4.1.18). Catalysed by 1,4-alpha-glucan branching enzyme: UCRPA7_163.

[Ergothioneine biosynthesis, fungi, histidine => ergothioneine (module M01061, complete in this genome)]
1) L-Histidine <=> Hercynine. L-Histidine + 3 S-Adenosyl-L-methionine + H+ <=> Hercynine + 3 S-Adenosyl-L-homocysteine (R01169, EC 2.1.1.44). Catalysed by L-histidine Nalpha-methyltransferase / hercynylcysteine S-oxide synthase: UCRPA7_3011.
2) Hercynine <=> S-(Hercyn-2-yl)-L-cysteine S-oxide. Hercynine + L-Cysteine + Oxygen <=> S-(Hercyn-2-yl)-L-cysteine S-oxide + H2O (R11014, EC 1.21.3.10). Catalysed by L-histidine Nalpha-methyltransferase / hercynylcysteine S-oxide synthase: UCRPA7_3011.
3) S-(Hercyn-2-yl)-L-cysteine S-oxide <=> Ergothioneine. S-(Hercyn-2-yl)-L-cysteine S-oxide + Reduced acceptor <=> Ergothioneine + Pyruvate + Ammonia + Acceptor (R11023, EC 4.4.1.36). Catalysed by hercynylcysteine S-oxide lyase: UCRPA7_1289.

[GDP-Man biosynthesis, Man => GDP-Man (module M01015, complete in this genome)]
1) D-Mannose <=> D-Mannose 6-phosphate. ATP + D-Mannose <=> ADP + D-Mannose 6-phosphate (R01326, EC 2.7.1.1). Catalysed by hexokinase: UCRPA7_1232, UCRPA7_4654, UCRPA7_8591.
2) D-Mannose 6-phosphate <=> D-Mannose 1-phosphate (R01818, EC 5.4.2.8). Catalysed by phosphomannomutase: UCRPA7_3965.
3) D-Mannose 1-phosphate <=> GDP-mannose. GTP + D-Mannose 1-phosphate <=> Diphosphate + GDP-mannose (R00885, EC 2.7.7.13). Catalysed by mannose-1-phosphate guanylyltransferase: UCRPA7_4671, UCRPA7_7264.

[Polyamine biosynthesis, arginine => ornithine => putrescine (module M00134, complete in this genome)]
1) L-Arginine <=> L-Ornithine. L-Arginine + H2O <=> L-Ornithine + Urea (R00551, EC 3.5.3.1). Catalysed by arginase: UCRPA7_3201, UCRPA7_4750.
2) L-Ornithine <=> Putrescine. L-Ornithine <=> Putrescine + CO2 (R00670, EC 4.1.1.17). Catalysed by ornithine decarboxylase: UCRPA7_6971.

[Sphingosine degradation (module M00100, complete in this genome)]
1) Sphingosine <=> Sphingosine 1-phosphate. Sphingosine + ATP <=> Sphingosine 1-phosphate + ADP (R01926, EC 2.7.1.91). Catalysed by sphingosine kinase: UCRPA7_7104.
2) Sphingosine 1-phosphate <=> Ethanolamine phosphate. Sphingosine 1-phosphate <=> Ethanolamine phosphate + Hexadecenal (R06516, EC 4.1.2.27). Catalysed by sphinganine-1-phosphate aldolase: UCRPA7_890.

[Glycogen degradation, glycogen => glucose-6P (module M00855, complete in this genome)]
1) Starch <=> D-Glucose 1-phosphate. Starch + Orthophosphate <=> Amylose + D-Glucose 1-phosphate (R02111, EC 2.4.1.1). Catalysed by glycogen phosphorylase: UCRPA7_5546; glycogen debranching enzyme: UCRPA7_6677.
2) D-Glucose 1-phosphate <=> D-Glucose 6-phosphate (R08639, EC 5.4.2.2). Catalysed by phosphoglucomutase: UCRPA7_2039.

[Lipoic acid biosynthesis, eukaryotes, octanoyl-ACP => dihydrolipoyl-H (module M00882, complete in this genome)]
1) Octanoyl-[acp] <=> [Glycine cleavage system H]-N6-octanoyl-L-lysine. Octanoyl-[acp] + Glycine cleavage system H <=> [Glycine cleavage system H]-N6-octanoyl-L-lysine + Acyl-carrier protein (R12428, EC 2.3.1.181). Catalysed by lipoyl(octanoyl) transferase 2: UCRPA7_2878.
2) [Glycine cleavage system H]-N6-octanoyl-L-lysine <=> Dihydrolipoylprotein. [Glycine cleavage system H]-N6-octanoyl-L-lysine + [Fe-S] cluster scaffold protein carrying a [4Fe-4S]2+ cluster + 2 S-Adenosyl-L-methionine + 2 Reduced [2Fe-2S] ferredoxin + 8 H+ <=> Dihydrolipoylprotein + [Fe-S] cluster scaffold protein + 2 Hydrogen sulfide + 4 Fe2+ + 2 L-Methionine + 2 5'-Deoxyadenosine + 2 Oxidized [2Fe-2S] ferredoxin (R12424, EC 2.8.1.8). Catalysed by lipoyl synthase: UCRPA7_8574.

[beta-Oxidation (module M00087, partly present)]
1) Palmitoyl-CoA <=> trans-Hexadec-2-enoyl-CoA. Palmitoyl-CoA + FAD <=> trans-Hexadec-2-enoyl-CoA + FADH2 (R01279, EC 1.3.3.6, 1.3.8.7). Catalysed by acyl-CoA oxidase: UCRPA7_3307; acyl-CoA dehydrogenase: UCRPA7_3836, UCRPA7_5802, UCRPA7_8022.
2) trans-Hexadec-2-enoyl-CoA <=> (S)-3-Hydroxyhexadecanoyl-CoA. (S)-3-Hydroxyhexadecanoyl-CoA <=> trans-Hexadec-2-enoyl-CoA + H2O (R04738, EC 4.2.1.17). Catalysed by enoyl-CoA hydratase: UCRPA7_2237.
3) (S)-3-Hydroxyhexadecanoyl-CoA <=> 3-Oxopalmitoyl-CoA. Reaction R04737. No gene is listed for this step.
4) 3-Oxopalmitoyl-CoA <=> Tetradecanoyl-CoA + Acetyl-CoA. Tetradecanoyl-CoA + Acetyl-CoA <=> CoA + 3-Oxopalmitoyl-CoA (R03991, EC 2.3.1.16). Catalysed by acetyl-CoA acyltransferase 1: UCRPA7_2713, UCRPA7_4347, UCRPA7_5273.
5) Tetradecanoyl-CoA <=> trans-Tetradec-2-enoyl-CoA. Tetradecanoyl-CoA + FAD <=> trans-Tetradec-2-enoyl-CoA + FADH2 (R03990, EC 1.3.3.6, 1.3.8.7). Catalysed by acyl-CoA oxidase: UCRPA7_3307; acyl-CoA dehydrogenase: UCRPA7_3836, UCRPA7_5802, UCRPA7_8022.
6) trans-Tetradec-2-enoyl-CoA <=> (S)-3-Hydroxytetradecanoyl-CoA. (S)-3-Hydroxytetradecanoyl-CoA <=> trans-Tetradec-2-enoyl-CoA + H2O (R04740, EC 4.2.1.17). Catalysed by enoyl-CoA hydratase: UCRPA7_2237.
7) (S)-3-Hydroxytetradecanoyl-CoA <=> 3-Oxotetradecanoyl-CoA. Reaction R04739. No gene is listed for this step.
8) 3-Oxotetradecanoyl-CoA <=> Lauroyl-CoA + Acetyl-CoA. Lauroyl-CoA + Acetyl-CoA <=> CoA + 3-Oxotetradecanoyl-CoA (R03858, EC 2.3.1.16). Catalysed by acetyl-CoA acyltransferase 1: UCRPA7_2713, UCRPA7_4347, UCRPA7_5273.
9) Lauroyl-CoA <=> 2-trans-Dodecenoyl-CoA. Lauroyl-CoA + FAD <=> 2-trans-Dodecenoyl-CoA + FADH2 (R03857, EC 1.3.3.6, 1.3.8.7). Catalysed by acyl-CoA oxidase: UCRPA7_3307; acyl-CoA dehydrogenase: UCRPA7_3836, UCRPA7_5802, UCRPA7_8022.
10) 2-trans-Dodecenoyl-CoA <=> (S)-3-Hydroxydodecanoyl-CoA. (S)-3-Hydroxydodecanoyl-CoA <=> 2-trans-Dodecenoyl-CoA + H2O (R04170, EC 4.2.1.17). Catalysed by enoyl-CoA hydratase: UCRPA7_2237.
11) (S)-3-Hydroxydodecanoyl-CoA <=> 3-Oxododecanoyl-CoA. Reaction R04741. No gene is listed for this step.
12) 3-Oxododecanoyl-CoA <=> Decanoyl-CoA + Acetyl-CoA. Decanoyl-CoA + Acetyl-CoA <=> CoA + 3-Oxododecanoyl-CoA (R04742, EC 2.3.1.16). Catalysed by acetyl-CoA acyltransferase 1: UCRPA7_2713, UCRPA7_4347, UCRPA7_5273.
13) Decanoyl-CoA <=> trans-Dec-2-enoyl-CoA. Decanoyl-CoA + FAD <=> trans-Dec-2-enoyl-CoA + FADH2 (R04754, EC 1.3.3.6, 1.3.8.7). Catalysed by acyl-CoA oxidase: UCRPA7_3307; acyl-CoA dehydrogenase: UCRPA7_3836, UCRPA7_5802, UCRPA7_8022.
14) trans-Dec-2-enoyl-CoA <=> (S)-Hydroxydecanoyl-CoA. (S)-Hydroxydecanoyl-CoA <=> trans-Dec-2-enoyl-CoA + H2O (R04744, EC 4.2.1.17). Catalysed by enoyl-CoA hydratase: UCRPA7_2237.
15) (S)-Hydroxydecanoyl-CoA <=> 3-Oxodecanoyl-CoA. Reaction R04743. No gene is listed for this step.
16) 3-Oxodecanoyl-CoA <=> Octanoyl-CoA + Acetyl-CoA. Octanoyl-CoA + Acetyl-CoA <=> CoA + 3-Oxodecanoyl-CoA (R03778, EC 2.3.1.16). Catalysed by acetyl-CoA acyltransferase 1: UCRPA7_2713, UCRPA7_4347, UCRPA7_5273.
17) Octanoyl-CoA <=> trans-Oct-2-enoyl-CoA. Octanoyl-CoA + FAD <=> trans-Oct-2-enoyl-CoA + FADH2 (R03777, EC 1.3.3.6, 1.3.8.7). Catalysed by acyl-CoA oxidase: UCRPA7_3307; acyl-CoA dehydrogenase: UCRPA7_3836, UCRPA7_5802, UCRPA7_8022.
18) trans-Oct-2-enoyl-CoA <=> (S)-3-Hydroxyoctanoyl-CoA. (S)-3-Hydroxyoctanoyl-CoA <=> trans-Oct-2-enoyl-CoA + H2O (R04746, EC 4.2.1.17). Catalysed by enoyl-CoA hydratase: UCRPA7_2237.
19) (S)-3-Hydroxyoctanoyl-CoA <=> 3-Oxooctanoyl-CoA. Reaction R04745. No gene is listed for this step.
20) 3-Oxooctanoyl-CoA <=> Hexanoyl-CoA + Acetyl-CoA. Hexanoyl-CoA + Acetyl-CoA <=> CoA + 3-Oxooctanoyl-CoA (R04747, EC 2.3.1.16). Catalysed by acetyl-CoA acyltransferase 1: UCRPA7_2713, UCRPA7_4347, UCRPA7_5273.
21) Hexanoyl-CoA <=> trans-Hex-2-enoyl-CoA. Hexanoyl-CoA + FAD <=> trans-Hex-2-enoyl-CoA + FADH2 (R04751, EC 1.3.3.6, 1.3.8.5, 1.3.8.7). Catalysed by acyl-CoA oxidase: UCRPA7_3307; acyl-CoA dehydrogenase: UCRPA7_3836, UCRPA7_5802, UCRPA7_8022; short-chain 2-methylacyl-CoA dehydrogenase: UCRPA7_8128.
22) trans-Hex-2-enoyl-CoA <=> (S)-Hydroxyhexanoyl-CoA. (S)-Hydroxyhexanoyl-CoA <=> trans-Hex-2-enoyl-CoA + H2O (R04749, EC 4.2.1.17). Catalysed by enoyl-CoA hydratase: UCRPA7_2237.
23) (S)-Hydroxyhexanoyl-CoA <=> 3-Oxohexanoyl-CoA. Reaction R04748. No gene is listed for this step.
24) 3-Oxohexanoyl-CoA <=> Butanoyl-CoA + Acetyl-CoA. Acetyl-CoA + Butanoyl-CoA <=> CoA + 3-Oxohexanoyl-CoA (R01177, EC 2.3.1.16, 2.3.1.9). Catalysed by acetyl-CoA C-acetyltransferase: UCRPA7_1279, UCRPA7_2982, UCRPA7_3757; acetyl-CoA acyltransferase 1: UCRPA7_2713, UCRPA7_4347, UCRPA7_5273.
25) Butanoyl-CoA <=> Crotonoyl-CoA. Butanoyl-CoA + FAD <=> FADH2 + Crotonoyl-CoA (R01175, EC 1.3.3.6, 1.3.8.7). Catalysed by acyl-CoA oxidase: UCRPA7_3307; acyl-CoA dehydrogenase: UCRPA7_3836, UCRPA7_5802, UCRPA7_8022; short-chain 2-methylacyl-CoA dehydrogenase: UCRPA7_8128.
26) Crotonoyl-CoA <=> (S)-3-Hydroxybutanoyl-CoA. (S)-3-Hydroxybutanoyl-CoA <=> Crotonoyl-CoA + H2O (R03026, EC 4.2.1.17). Catalysed by enoyl-CoA hydratase: UCRPA7_2237.
27) (S)-3-Hydroxybutanoyl-CoA <=> Acetoacetyl-CoA. Reaction R01975. No gene is listed for this step.
28) Acetoacetyl-CoA <=> Acetyl-CoA. Reaction R00238 (UCRPA7_1279, UCRPA7_2982, UCRPA7_3757, UCRPA7_2713, UCRPA7_4347, UCRPA7_5273), as in step 1 of module M00095.

[Cholesterol biosynthesis, FPP => cholesterol (module M00101, partly present)]
1) trans,trans-Farnesyl diphosphate <=> Presqualene diphosphate. Reaction R00702 (UCRPA7_2120), as in step 1 of module M00102.
2) Presqualene diphosphate <=> Squalene. Reaction R02872 (UCRPA7_2120), as in step 2 of module M00102.
3) Squalene <=> (S)-2,3-Epoxysqualene. Reaction R02874 (UCRPA7_7904), as in step 3 of module M00102.
4) (S)-2,3-Epoxysqualene <=> Lanosterol. Reaction R03199 (UCRPA7_3525), as in step 4 of module M00102.
5) Lanosterol <=> 4,4-Dimethyl-5alpha-cholesta-8,14,24-trien-3beta-ol. Reaction R05640 (UCRPA7_2412, UCRPA7_7986, UCRPA7_8689), as in step 5 of module M00102.
6) 4,4-Dimethyl-5alpha-cholesta-8,14,24-trien-3beta-ol <=> 14-Demethyllanosterol. Reaction R05639 (UCRPA7_1292), as in step 6 of module M00102.
7) 14-Demethyllanosterol <=> 4alpha-Methylzymosterol-4-carboxylate. Reaction R07509 (UCRPA7_7900), as in step 7 of module M00102.
8) 4alpha-Methylzymosterol-4-carboxylate <=> 3-Keto-4-methylzymosterol. Reaction R07494 (UCRPA7_2436, UCRPA7_5729), as in step 8 of module M00102.
9) 3-Keto-4-methylzymosterol <=> 4alpha-Methylzymosterol. Reaction R07495 (UCRPA7_4666), as in step 9 of module M00102.
10) 4alpha-Methylzymosterol <=> 4alpha-Carboxy-5alpha-cholesta-8,24-dien-3beta-ol. Reaction R12403 (UCRPA7_7900), as in step 10 of module M00102.
11) 4alpha-Carboxy-5alpha-cholesta-8,24-dien-3beta-ol <=> Zymosterone. Reaction R12404 (UCRPA7_2436, UCRPA7_5729), as in step 11 of module M00102.
12) Zymosterone <=> Zymosterol. Reaction R12405 (UCRPA7_4666), as in step 12 of module M00102.
13) Zymosterol <=> 5alpha-Cholest-8-en-3beta-ol. Zymosterol + NADPH + H+ <=> 5alpha-Cholest-8-en-3beta-ol + NADP+ (R07498, EC 1.3.1.72). Catalysed by Delta24-sterol reductase: UCRPA7_4685.
14) 5alpha-Cholest-8-en-3beta-ol <=> Lathosterol. Lathosterol <=> 5alpha-Cholest-8-en-3beta-ol (R03353, EC 5.3.3.5). Catalysed by cholestenol Delta-isomerase: UCRPA7_8122.
15) Lathosterol <=> 7-Dehydrocholesterol. Lathosterol + 2 Ferrocytochrome b5 + Oxygen + 2 H+ <=> 7-Dehydrocholesterol + 2 Ferricytochrome b5 + 2 H2O (R07215, EC 1.14.19.20). Catalysed by Delta7-sterol 5-desaturase: UCRPA7_1625, UCRPA7_347.
16) 7-Dehydrocholesterol <=> Cholesterol. Reaction R01451 or R01456. No gene is listed for this step.
